Nucleotide salvage pathway in Staphylococcus aureus subsp aureus 122051
Subsystem of AGORA2 Staphylococcus aureus subsp aureus 122051, a genome-scale metabolic model of Staphylococcus aureus subsp aureus 122051, version 2.01. It holds 4 reactions and 4 genes.

1. Adenine Phosphoribosyltransferase, EC 2.4.2.7, 2.4.2.8
   Adenine + 5-Phospho-alpha-D-ribose 1-diphosphate => AMP + Diphosphate  (cytosol)
   Genes: S122051_RS12110

2. Guanine Phosphoribosyltransferase, EC 2.4.2.22, 2.4.2.7, 2.4.2.8
   Guanine + 5-Phospho-alpha-D-ribose 1-diphosphate => GMP + Diphosphate  (cytosol)
   Genes: S122051_RS09150

3. Hypoxanthine Phosphoribosyltransferase (Hypoxanthine), EC 2.4.2.8
   Hypoxanthine + 5-Phospho-alpha-D-ribose 1-diphosphate => IMP + Diphosphate  (cytosol)
   Genes: S122051_RS09150

4. uracil phosphoribosyltransferase, EC 2.4.2.9
   5-Phospho-alpha-D-ribose 1-diphosphate + uracil => Diphosphate + UMP  (cytosol)
   Genes: S122051_RS09755 and (S122051_RS09755 or S122051_RS05980)